Pyrimidine metabolism in Lactobacillus gallinarum
Subsystem of Lactobacillus gallinarum strain HFD4 (Tjmoutinho/Lactobacillus), a genome-scale metabolic model of Lactobacillus gallinarum. It holds 32 reactions and 40 genes.
The model file names no subsystems; reactions are grouped by the subsystem or pathway that their identifiers have in BiGG, VMH, KEGG or MetaCyc, so a group may be only a fragment of its pathway.

- ATP + CMP + H+ ⇌ ADP + CDP in the cytosol. ATP:CMP phosphotransferase (EC 2.7.4.14, 2.7.4.25), encoded by 52242_._4_._peg_._1733.
- CDP + trdrd → H2O + dCDP + trdox in the cytosol. 2'-Deoxycytidine diphosphate:oxidized-thioredoxin 2'-oxidoreductase (EC 1.17.4.1), encoded by 52242_._4_._peg_._834 and 52242_._4_._peg_._835 and 52242_._4_._peg_._836.
- ATP + H+ + dCMP ⇌ ADP + dCDP in the cytosol. ATP:dCMP phosphotransferase (EC 2.7.4.14, 2.7.4.25), encoded by 52242_._4_._peg_._1733.
- NADPH + H+ + trdox ⇌ NADP + trdrd in the cytosol. NADPH:oxidized-thioredoxin oxidoreductase (EC 1.6.4.5, 1.8.1.9), encoded by 52242_._4_._peg_._122 or 52242_._4_._peg_._79.
- CTP + trdrd → H2O + dCTP + trdox in the cytosol. 2'-Deoxyuridine 5'-triphosphate:oxydized-thioredoxin 2'-oxidoreductase (EC 1.17.4.2), encoded by 52242_._4_._peg_._434.
- UTP + trdrd → H2O + dUTP + trdox in the cytosol. 2'-Deoxyuridine 5'-triphosphate:oxydized-thioredoxin 2'-oxidoreductase (EC 1.17.4.2), encoded by 52242_._4_._peg_._434.
- H2O + dUTP → PPi + 2 H+ + dUMP in the cytosol. dUTP nucleotidohydrolase (EC 3.6.1.19, 3.6.1.23), encoded by 52242_._4_._peg_._245.
- ATP + Deoxyuridine ⇌ ADP + H+ + dUMP in the cytosol. ATP:deoxyuridine 5'-phosphotransferase (EC 2.7.1.21), encoded by 52242_._4_._peg_._1469.
- ATP + H+ + dUMP ⇌ ADP + dUDP in the cytosol. ATP:dUMP phosphotransferase (EC 2.7.4.4, 2.7.4.9), encoded by 52242_._4_._peg_._2311.
- 5-10-Methylenetetrahydrofolate + dUMP → dTMP + Dihydrofolate in the cytosol. 5,10-Methylenetetrahydrofolate:dUMP C-methyltransferase (EC 2.1.1.45), encoded by 52242_._4_._peg_._1639.
- ATP + Thymidine ⇌ ADP + H+ + dTMP in the cytosol. ATP:thymidine 5'-phosphotransferase (EC 2.7.1.21), encoded by 52242_._4_._peg_._1469.
- ATP + H+ + dTMP ⇌ ADP + dTDP in the cytosol. ATP:dTMP phosphotransferase (EC 2.7.4.12, 2.7.4.13, 2.7.4.9), encoded by 52242_._4_._peg_._206.
- UDP + trdrd → H2O + dUDP + trdox in the cytosol. 2'-Deoxyuridine 5'-diphosphate:oxidized-thioredoxin 2'-oxidoreductase (EC 1.17.4.1), encoded by 52242_._4_._peg_._834 and 52242_._4_._peg_._835 and 52242_._4_._peg_._836.
- H2O + H+ + dCMP → NH3 + dUMP in the cytosol. dCMP aminohydrolase (EC 3.5.4.12), encoded by 52242_._4_._peg_._393.
- PRPP + Orotate → PPi + H+ + Orotidylic acid in the cytosol. Orotidine-5'-phosphate:diphosphate phospho-alpha-D-ribosyl-transferase (EC 2.4.2.10), encoded by 52242_._4_._peg_._2376 or 52242_._4_._peg_._2595.
- H+ + Orotidylic acid → CO2 + UMP in the cytosol. orotidine-5'-phosphate carboxy-lyase (UMP-forming) (EC 4.1.1.23), encoded by 52242_._4_._peg_._2375.
- ATP + H+ + UMP ⇌ ADP + UDP in the cytosol. ATP:UMP phosphotransferase (EC 2.7.4.14, 2.7.4.22, 2.7.4.4), encoded by 52242_._4_._peg_._274 or 52242_._4_._peg_._2311.
- H2O + S-Dihydroorotate ⇌ H+ + N-Carbamoyl-L-aspartate in the cytosol. (S)-Dihydroorotate amidohydrolase (EC 3.5.2.3), encoded by 52242_._4_._peg_._2371.
- ITP + Cytidine ⇌ CMP + H+ + IDP in the cytosol. ITP:cytidine 5'-phosphotransferase (EC 2.7.1.48), encoded by 52242_._4_._peg_._1733.
- H2O + 2',3'-Cyclic CMP → H+ + 3'-CMP in the cytosol. 2',3'-Cyclic CMP 3'-nucleotidohydrolase (EC 3.1.4.16), encoded by 52242_._4_._peg_._1719.
- H2O + 2',3'-Cyclic UMP → H+ + 3'-UMP in the cytosol. 2',3'-Cyclic UMP 3'-nucleotidohydrolase (EC 3.1.4.16), encoded by 52242_._4_._peg_._1719.
- H2O + ATP + L-Glutamine + UTP → ADP + Phosphate + L-Glutamate + CTP + 2 H+ in the cytosol. UTP:L-glutamine amido-ligase (ADP-forming) (EC 6.3.4.2), encoded by 52242_._4_._peg_._366.
- ATP + NH3 + UTP ⇌ ADP + Phosphate + CTP + 2 H+ in the cytosol. UTP:ammonia ligase(ADP-forming) (EC 6.3.4.2), encoded by 52242_._4_._peg_._366.
- H2O + 2 ATP + L-Glutamine + H2CO3 → 2 ADP + Phosphate + L-Glutamate + 2 H+ + Carbamoylphosphate in the cytosol. hydrogen-carbonate:L-glutamine amido-ligase (ADP-forming, carbamate-phosphorylating) (EC 6.3.5.5), encoded by (52242_._4_._peg_._2048 or 52242_._4_._peg_._2369) and (52242_._4_._peg_._2049 or 52242_._4_._peg_._2370).
- L-Aspartate + Carbamoylphosphate → Phosphate + H+ + N-Carbamoyl-L-aspartate in the cytosol. Carbamoyl-phosphate:L-aspartate carbamoyltransferase (EC 2.1.3.2), encoded by 52242_._4_._peg_._2372.
- H2O + H+ + Deoxycytidine → NH3 + Deoxyuridine in the cytosol. Deoxycytidine aminohydrolase (EC 3.5.4.14, 3.5.4.5), encoded by 52242_._4_._peg_._2322 or 52242_._4_._peg_._2324.
- Phosphate + Deoxyuridine ⇌ Uracil + deoxyribose-1-phosphate in the cytosol. deoxyuridine:orthophosphate 2-deoxy-D-ribosyltransferase (EC 2.4.2.1, 2.4.2.23, 2.4.2.3), encoded by 52242_._4_._peg_._1027 or 52242_._4_._peg_._1028 or 52242_._4_._peg_._1029.
- Uracil + ribose-5-phosphate → H2O + Pseudouridine 5'-phosphate in the cytosol. uracil hydro-lyase (adding D-ribose 5-phosphate;pseudouridine-5'-phosphate-forming) (EC 3.2.-.-, 4.2.1.70), encoded by (52242_._4_._peg_._1501 or 52242_._4_._peg_._1502) and 52242_._4_._peg_._1729 and 52242_._4_._peg_._2050.
- Uracil + PRPP → PPi + H+ + UMP in the cytosol. UMP:diphosphate phospho-alpha-D-ribosyltransferase (EC 2.4.2.9), encoded by (52242_._4_._peg_._1223 or 52242_._4_._peg_._2373) and 52242_._4_._peg_._1473.
- Phosphate + Uridine ⇌ Uracil + Ribose 1-phosphate in the cytosol. Uridine:phosphate alpha-D-ribosyltransferase (EC 2.4.2.2, 2.4.2.3), encoded by (52242_._4_._peg_._1027 or 52242_._4_._peg_._1028 or 52242_._4_._peg_._1029) or (52242_._4_._peg_._1818 or 52242_._4_._peg_._2349 or 52242_._4_._peg_._2350).
- Phosphate + Cytidine ⇌ Cytosine + Ribose 1-phosphate in the cytosol. Cytidine:orthophosphate alpha-D-ribosyltransferase (EC 2.4.2.2), encoded by 52242_._4_._peg_._1027 or 52242_._4_._peg_._1028 or 52242_._4_._peg_._1029.
- H2O + H+ + Cytidine → NH3 + Uridine in the cytosol. Cytidine aminohydrolase (EC 3.5.4.5), encoded by 52242_._4_._peg_._2322 or 52242_._4_._peg_._2324.

Genes: 52242_._4_._peg_._1733, 52242_._4_._peg_._434, 52242_._4_._peg_._2375, 52242_._4_._peg_._393, 52242_._4_._peg_._2376, 52242_._4_._peg_._2595, 52242_._4_._peg_._2371, 52242_._4_._peg_._1719, 52242_._4_._peg_._1469, 52242_._4_._peg_._1501, 52242_._4_._peg_._1502, 52242_._4_._peg_._1729, 52242_._4_._peg_._2050, 52242_._4_._peg_._1223, 52242_._4_._peg_._2373, 52242_._4_._peg_._1473, 52242_._4_._peg_._366, 52242_._4_._peg_._2372, 52242_._4_._peg_._2048, 52242_._4_._peg_._2369, 52242_._4_._peg_._2049, 52242_._4_._peg_._2370, 52242_._4_._peg_._1027, 52242_._4_._peg_._1028, 52242_._4_._peg_._1029, 52242_._4_._peg_._1818, 52242_._4_._peg_._2349, 52242_._4_._peg_._2350, 52242_._4_._peg_._2311, 52242_._4_._peg_._2322, 52242_._4_._peg_._2324, 52242_._4_._peg_._834, 52242_._4_._peg_._835, 52242_._4_._peg_._836, 52242_._4_._peg_._274, 52242_._4_._peg_._245, 52242_._4_._peg_._206, 52242_._4_._peg_._122, 52242_._4_._peg_._79, 52242_._4_._peg_._1639